AGORA2 Salmonella enterica subsp enterica serovar Enteritidis str PT23: Nucleotide interconversion
Organism: Salmonella enterica subsp enterica serovar Enteritidis str PT23
85 reactions and 68 genes.

- 2,3-cyclic UMP(1-) + Water → 3-UMP(2-) + proton in the cytosol. 2,3-Cyclic UMP 3-nucleotidohydrolase (EC 3.1.4.16), encoded by WP_000589389.1 or SEE23_RS30255.
- 2,3-Cyclic CMP + Water → 3-cmp + proton in the cytosol. 2,3-Cyclic CMP 3-nucleotidohydrolase (EC 3.1.4.16), encoded by WP_000589389.1 or SEE23_RS30255.
- 2,3-Cyclic AMP + Water → 3-AMP(2-) + proton in the cytosol. 2,3-Cyclic AMP 3-nucleotidohydrolase (EC 3.1.4.16), encoded by WP_000589389.1 or SEE23_RS30255.
- 2,3-Cyclic GMP + Water → 3-GMP + proton in the cytosol. 2,3-Cyclic GMP 3-nucleotidohydrolase (EC 3.1.4.16), encoded by WP_000589389.1 or SEE23_RS30255.
- AMP + ATP ⇌ 2 ADP in the cytosol. Adenylate Kinase (EC 2.7.4.3), encoded by 696868.4.191_17.peg.
- AMP + GTP ⇌ ADP + GDP in the cytosol. Adentylate Kinase (GTP) (EC 2.7.4.10, 2.7.4.4), encoded by 696868.4.191_17.peg.
- ATP → 3,5-cyclic AMP(1-) + Diphosphate in the cytosol. Adenylate Cyclase (EC 4.6.1.1), encoded by (SEE23_RS31550 or SEE23_RS32530 or WP_000281718.1) or (SEE23_RS31550 or WP_000281718.1 or SEE23_RS32530).
- 3,5-cyclic AMP(1-) + Water → AMP + proton in the cytosol. 3, 5-Cyclic-Nucleotide Phosphodiesterase (EC 3.1.4.17, 3.1.4.53), encoded by SEE23_RS31460.
- ADPribose + Water → AMP + 2 proton + alpha-D-Ribose 5-phosphate in the cytosol. ADPribose Diphosphatase (EC 3.6.1.13), encoded by SEE23_RS31470.
- AMP + Water → Adenine + alpha-D-Ribose 5-phosphate in the cytosol. AMP nucleosidase (EC 3.2.2.4), encoded by WP_000428191.1 or SEE23_RS34360.
- Adenosine + hydrogenphosphate ⇌ Adenine + alpha-D-Ribose 1-phosphate in the cytosol. Purine-Nucleoside Phosphorylase (Adenosine) (EC 2.4.2.1), encoded by SEE23_RS28710 or SEE23_RS35530 or (WP_001119748.1 or WP_000224865.1).
- hydrogenphosphate + xanthosine ⇌ alpha-D-Ribose 1-phosphate + Xanthine in the cytosol. Purine-Nucleoside Phosphorylase (Xanthosine) (EC 2.4.2.-, 2.4.2.1), encoded by SEE23_RS28710 or SEE23_RS35530 or (WP_001119748.1 or WP_000224865.1).
- P(1),P(4)-bis(5-adenosyl) tetraphosphate(4-) + Water → 2 ADP + 2 proton in the cytosol. Ap4A hydrolase (EC 3.6.1.41), encoded by SEE23_RS30740.
- Water + adenosine 3,5-bismonophosphate(4-) → AMP + hydrogenphosphate in the cytosol. 3, 5-Bisphosphate Nucleotidase (EC 3.1.3.7, 3.1.3.97), encoded by SEE23_RS30250 or WP_001241922.1.
- 3,5-Cyclic nucleotide + Water ⇌ Nucleoside 5-phosphate in the cytosol. 3,5-Cyclic-nucleotide 5-nucleotidohydrolase, encoded by SEE23_RS31460.
- ATP + Cytidine → ADP + CMP + proton in the cytosol. ATPcytidine 5-Phosphotransferase (EC 2.7.1.213, 2.7.1.48), encoded by SEE23_RS44360 or WP_000132082.1 or (WP_000806786.1 or SEE23_RS38180).
- Cytidine + GTP → CMP + GDP + proton in the cytosol. cytidine kinase (GTP) (EC 2.7.1.213, 2.7.1.48), encoded by SEE23_RS44360 or WP_000132082.1 or (SEE23_RS38180 or WP_000806786.1).
- ATP + CMP ⇌ ADP + CDP in the cytosol. Cytidylate Kinase (CMP) (EC 2.7.4.14, 2.7.4.25), encoded by WP_000125007.1 or SEE23_RS43300.
- AMP + CTP ⇌ ADP + CDP in the cytosol. adenylate kinase (CTP), encoded by 696868.4.191_17.peg.
- ATP + CDP ⇌ ADP + CTP in the cytosol. Nucleoside-Diphosphate Kinase (ATP:CDP) (EC 2.7.4.6), encoded by SEE23_RS38075 or WP_000963846.1.
- CTP + Water + proton → Ammonium + UTP in the cytosol. dCTP deaminase (EC 3.5.4.13), encoded by WP_001234783.1 or SEE23_RS44355.
- ATP + Ammonium + UTP → ADP + CTP + 2 proton + hydrogenphosphate in the cytosol. CTP Synthase (NH3) (EC 6.3.4.2), encoded by SEE23_RS29605 or (WP_000207646.1 or SEE23_RS27750).
- CTP + Reduced thioredoxin → dCTP + Water + Oxidized thioredoxin in the cytosol. ribonucleoside-triphosphate reductase (CTP) (EC 1.17.4.2), encoded by SEE23_RS30110.
- AMP + dCTP ⇌ ADP + dCDP in the cytosol. adenylate kinase (dCTP), encoded by 696868.4.191_17.peg.
- ATP + dCMP ⇌ ADP + dCDP in the cytosol. Cytidylate Kinase (dCMP) (EC 2.7.4.13, 2.7.4.14, 2.7.4.25), encoded by WP_000125007.1 or SEE23_RS43300.
- ATP + dCDP ⇌ ADP + dCTP in the cytosol. Nucleoside-Diphosphate Kinase (ATP:dCDP) (EC 2.7.4.6), encoded by SEE23_RS38075 or WP_000963846.1.
- dCTP + Water + proton → dUTP + Ammonium in the cytosol. dCTP deaminase (EC 3.5.4.13), encoded by WP_001234783.1 or SEE23_RS44355.
- AMP + dUTP ⇌ ADP + dUDP in the cytosol. adenylate kinase (dUTP), encoded by 696868.4.191_17.peg.
- ATP + dUDP ⇌ ADP + dUTP in the cytosol. Nucleoside-Diphosphate Kinase (ATP:dUDP) (EC 2.7.4.6), encoded by SEE23_RS38075 or WP_000963846.1.
- ATP + dUMP ⇌ ADP + dUDP in the cytosol. ATP:dUMP Phosphotransferase (EC 3.2.1.18), encoded by SEE23_RS27150 or WP_000046966.1.
- Cytidine + UTP → CMP + proton + UDP in the cytosol. UTPcytidine 5-phosphotransferase (EC 2.7.1.48), encoded by SEE23_RS44360 or WP_000132082.1 or (SEE23_RS38180 or WP_000806786.1).
- ATP + UDP ⇌ ADP + UTP in the cytosol. Nucleoside-Diphosphate Kinase (ATP:UDP) (EC 2.7.4.6), encoded by 696868.4.2878_16.peg.
- Reduced thioredoxin + UTP → dUTP + Water + Oxidized thioredoxin in the cytosol. ribonucleoside-triphosphate reductase (UTP) (EC 1.17.4.2), encoded by SEE23_RS30110.
- AMP + UTP ⇌ ADP + UDP in the cytosol. Uridine triphosphate:AMP phosphotransferase (EC 2.7.4.10), encoded by 696868.4.191_17.peg.
- CDP + Reduced thioredoxin → dCDP + Water + Oxidized thioredoxin in the cytosol. Ribonucleoside-Diphosphate Reductase (CDP) (EC 1.17.4.1), encoded by SEE23_RS46145 or (SEE23_RS25715 and SEE23_RS25720 and SEE23_RS25710) or SEE23_RS41985.
- ATP + dGMP ⇌ ADP + dGDP in the cytosol. Deoxyguanylate Kinase (dGMP:ATP) (EC 2.7.4.12, 2.7.4.13, 2.7.4.8), encoded by (SEE23_RS27150 or WP_000046966.1) or (WP_000046966.1 or SEE23_RS27150).
- AMP + dGTP ⇌ ADP + dGDP in the cytosol. adenylate kinase (dGTP), encoded by 696868.4.191_17.peg.
- ATP + dGDP ⇌ ADP + dGTP in the cytosol. Nucleoside-Diphosphate Kinase (ATP:dGDP) (EC 2.7.4.6), encoded by SEE23_RS38075 or WP_000963846.1.
- dGTP + Water → Deoxyguanosine + triphosphate(5-) in the cytosol. Nucleoside triphosphate tripolyhydrolase (EC 3.1.5.1), encoded by WP_000146451.1.
- AMP + triphosphate(5-) ⇌ ADP + Diphosphate in the cytosol. adenylate kinase (Inorganic triphosphate) (EC 2.7.4.3), encoded by SEE23_RS25425 or WP_001220237.1.
- ATP + Deoxyuridine → ADP + dUMP + proton in the cytosol. Deoxyuridine Kinase (ATP:Deoxyuridine) (EC 2.7.1.145, 2.7.1.21), encoded by (SEE23_RS40385 or WP_000068095.1) or WP_001173663.1.
- dUMP + 5,10-Methylenetetrahydrofolate → 7,8-Dihydrofolate + dTMP in the cytosol. Thymidylate Synthase (EC 2.1.1.45), encoded by 696868.4.1092_20.peg.
- ATP + dTMP → ADP + dTDP in the cytosol. DTMP Kinase (EC 2.7.4.12, 2.7.4.13, 2.7.4.9), encoded by SEE23_RS41455 or WP_000535396.1.
- AMP + dTTP ⇌ ADP + dTDP in the cytosol. adenylate kinase (dTTP), encoded by 696868.4.191_17.peg.
- ATP + dTDP ⇌ ADP + dTTP in the cytosol. Nucleoside-Diphosphate Kinase (ATP:dTDP) (EC 2.7.4.6), encoded by SEE23_RS38075 or WP_000963846.1.
- Deoxyuridine + hydrogenphosphate ⇌ 2-Deoxy-D-ribose 1-phosphate + uracil in the cytosol. Deoxyuridine Phosphorylase (EC 2.4.2.1, 2.4.2.2, 2.4.2.3, 2.4.2.4), encoded by SEE23_RS28710 or (WP_000224865.1 or WP_001119748.1).
- Guanosine 3-diphosphate 5-triphosphate + Water → proton + hydrogenphosphate + Guanosine 3,5-bis(diphosphate) in the cytosol. guanosine-5-triphosphate,3-diphosphate diphosphatase (EC 3.6.1.40), encoded by SEE23_RS32655 or WP_001089447.1.
- Water + Guanosine 3,5-bis(diphosphate) → GDP + Diphosphate in the cytosol. guanosine-3,5-bis(diphosphate) 3-diphosphatase (EC 3.1.7.2), encoded by SEE23_RS27160 or SEE23_RS38280.
- Water + Inosine → Hypoxanthine + D-ribose in the cytosol. Inosine hydrolase (EC 3.2.2.8), encoded by SEE23_RS29095.
- ATP + GDP ⇌ ADP + GTP in the cytosol. Nucleoside-Diphosphate Kinase (ATP:GDP) (EC 2.7.4.6), encoded by SEE23_RS38075 or WP_000963846.1.
- ATP + dIDP ⇌ ADP + dITP(4-) in the cytosol. Nucleoside-Diphosphate Kinase (ATP:DIDP) (EC 2.7.4.6), encoded by WP_000963846.1.
- ATP + Nucleoside phosphate ⇌ ADP + Nucleoside diphosphate in the cytosol. ATP:nucleoside-phosphate phosphotransferase, encoded by WP_000046966.1 or SEE23_RS27150.
- dAMP(2-) + Water → 2-deoxyadenosine + hydrogenphosphate in the cytosol. 5-Nucleotidase (dAMP) (EC 3.1.3.5, 3.1.3.89), encoded by SEE23_RS44925 or SEE23_RS29000.
- 2-deoxyadenosine + Water + proton → Deoxyinosine + Ammonium in the cytosol. Deoxyadenosine Deaminase (EC 3.5.4.4), encoded by WP_000565571.1 or SEE23_RS44075.
- AMP + Water → Adenosine + hydrogenphosphate in the cytosol. 5-Nucleotidase (AMP) (EC 3.1.3.5), encoded by SEE23_RS29000 or SEE23_RS44925.
- Adenosine + ATP → ADP + AMP + proton in the cytosol. Adenosine Kinase (EC 2.7.1.20, 2.7.1.74), encoded by SEE23_RS34940 or WP_001270913.1.
- dGMP + Water → Deoxyguanosine + hydrogenphosphate in the cytosol. 5-Nucleotidase (dGMP) (EC 3.1.3.5, 3.1.3.89), encoded by SEE23_RS44925 or SEE23_RS29000.
- 3,5-cyclic GMP(1-) + Water → GMP + proton in the cytosol. 3, 5-Cyclic-Nucleotide Phosphodiesterase (EC 3.1.4.17, 3.1.4.35), encoded by SEE23_RS31460.
- ATP + GMP ⇌ ADP + GDP in the cytosol. Guanylate Kinase (GMP:ATP) (EC 2.7.4.8), encoded by (SEE23_RS27150 or WP_000046966.1) or (WP_000046966.1 or SEE23_RS27150).
- dATP + GMP ⇌ dADP + GDP in the cytosol. guanylate kinase (GMPdATP) (EC 2.7.4.8), encoded by SEE23_RS27150 or WP_000046966.1.
- AMP + dATP ⇌ ADP + dADP in the cytosol. adenylate kinase (dATP), encoded by 696868.4.191_17.peg.
- ATP + dADP ⇌ ADP + dATP in the cytosol. Nucleoside-Diphosphate Kinase (ATP:dADP) (EC 2.7.4.6), encoded by SEE23_RS38075 or WP_000963846.1.
- ATP + dAMP(2-) ⇌ ADP + dADP in the cytosol. ATP:AMP Phosphotransferase Ec:2.7.4.11, encoded by WP_001220237.1 or SEE23_RS25425.
- GMP + 2 proton + Nicotinamide adenine dinucleotide phosphate - reduced → IMP + Nicotinamide adenine dinucleotide phosphate + Ammonium in the cytosol. GMP Reductase (EC 1.7.1.7), encoded by 696868.4.2204.peg.
- L-aspartate + GTP + IMP → N6-(1,2-Dicarboxyethyl)-AMP + GDP + 2 proton + hydrogenphosphate in the cytosol. Adenylosuccinate Synthase (EC 6.3.4.4), encoded by 696868.4.1256.peg.
- Water + IMP + Nicotinamide adenine dinucleotide → proton + Nicotinamide adenine dinucleotide - reduced + Xanthosine 5-phosphate in the cytosol. IMP Dehydrogenase (EC 1.1.1.205), encoded by 696868.4.3268_19.peg.
- ATP + L-glutamine + Water + Xanthosine 5-phosphate → AMP + L-glutamate + GMP + 2 proton + Diphosphate in the cytosol. GMP Synthase (EC 6.3.5.2), encoded by 696868.4.3267_17.peg.
- GMP + Water → Guanosine + hydrogenphosphate in the cytosol. 5-Nucleotidase (GMP) (EC 3.1.3.5), encoded by SEE23_RS29000 or SEE23_RS44925.
- Guanosine + Water → Guanine + D-ribose in the cytosol. Guanosine ribohydrolase (EC 3.2.2.1), encoded by SEE23_RS29095.
- ATP + Guanosine → ADP + GMP + proton in the cytosol. guanosine kinase (EC 2.7.1.73), encoded by SEE23_RS25410.
- Guanosine + Water + proton ⇌ Ammonium + xanthosine in the cytosol. Guanosine Aminohydrolase (EC 3.5.4.15), encoded by SEE23_RS33680.
- Water + xanthosine → D-ribose + Xanthine in the cytosol. Xanthosine hydrolase (EC 3.2.2.8), encoded by SEE23_RS29095.
- Water + Xanthosine 5-phosphate → hydrogenphosphate + xanthosine in the cytosol. 5-Nucleotidase (XMP) (EC 3.1.3.5), encoded by SEE23_RS29000 or SEE23_RS44925.
- ADP + Reduced thioredoxin → dADP + Water + Oxidized thioredoxin in the cytosol. Ribonucleoside-Diphosphate Reductase (ADP) (EC 1.17.4.1), encoded by SEE23_RS46145 or (SEE23_RS25715 and SEE23_RS25720 and SEE23_RS25710) or SEE23_RS41985.
- GDP + Reduced thioredoxin → dGDP + Water + Oxidized thioredoxin in the cytosol. Ribonucleoside-Diphosphate Reductase (GDP) (EC 1.17.4.1), encoded by SEE23_RS46145 or (SEE23_RS25710 and SEE23_RS25720 and SEE23_RS25715) or SEE23_RS41985.
- Reduced thioredoxin + UDP → dUDP + Water + Oxidized thioredoxin in the cytosol. Ribonucleoside-Diphosphate Reductase (UDP) (EC 1.17.4.1), encoded by SEE23_RS46145 or (SEE23_RS25720 and SEE23_RS25710 and SEE23_RS25715) or SEE23_RS41985.
- ATP + Reduced thioredoxin → dATP + Water + Oxidized thioredoxin in the cytosol. ribonucleoside-triphosphate reductase (ATP) (EC 1.17.4.2), encoded by SEE23_RS30110.
- GTP + Reduced thioredoxin → dGTP + Water + Oxidized thioredoxin in the cytosol. ribonucleoside-triphosphate reductase (GTP) (EC 1.17.4.2), encoded by SEE23_RS30110.
- ATP + proton + sulfate → 5-adenylyl sulfate(2-) + Diphosphate in the cytosol. Sulfate Adenylyltransferase (EC 2.7.7.4), encoded by 696868.4.1051_9.peg or 696868.4.1052_10.peg.
- 5-adenylyl sulfate(2-) + ATP → ADP + proton + Phosphoadenosine phosphosulfate in the cytosol. Adenylyl-Sulfate Kinase (EC 2.7.1.25), encoded by 696868.4.1050.peg.
- Water + Phosphoadenosine phosphosulfate → 5-adenylyl sulfate(2-) + hydrogenphosphate in the cytosol. 3, 5-Bisphosphate Nucleotidase (Paps) (EC 3.1.3.7), encoded by WP_001241922.1.
- ATP + Thymidine → ADP + dTMP + proton in the cytosol. Thymidine Kinase (ATP:Thymidine) (EC 2.7.1.145, 2.7.1.21), encoded by (SEE23_RS40385 or WP_000068095.1) or WP_001173663.1.
- ATP + UMP ⇌ ADP + UDP in the cytosol. UMP Kinase (EC 2.7.4.14, 2.7.4.22, 2.7.4.4), encoded by (WP_001220237.1 or SEE23_RS25425) or (WP_000046966.1 or SEE23_RS27150).
- Cytidine + ITP(3-) → CMP + proton + IDP(3-) in the cytosol. ITPcytidine 5-phosphotransferase (EC 2.7.4.14), encoded by (WP_000125007.1 or SEE23_RS43300) or (SEE23_RS38180 or WP_000806786.1).
- ATP + IDP(3-) ⇌ ADP + ITP(3-) in the cytosol. Nucleoside-Diphosphate Kinase (ATP:IDP) (EC 2.7.4.6), encoded by SEE23_RS38075 or WP_000963846.1.

Genes: WP_000589389.1, SEE23_RS30255, 696868.4.191_17.peg, SEE23_RS25425, WP_001220237.1, SEE23_RS31550, SEE23_RS32530, WP_000281718.1, SEE23_RS34940, WP_001270913.1, SEE23_RS31470, 696868.4.1050.peg, 696868.4.1256.peg, WP_000428191.1, SEE23_RS34360, SEE23_RS30740, SEE23_RS30250, WP_001241922.1, SEE23_RS31460, SEE23_RS29605, WP_000207646.1, SEE23_RS27750, SEE23_RS44360, WP_000132082.1, WP_000806786.1, SEE23_RS38180, WP_000125007.1, SEE23_RS43300, WP_000565571.1, SEE23_RS44075, WP_001234783.1, SEE23_RS44355, SEE23_RS27150, WP_000046966.1, SEE23_RS41455, WP_000535396.1, SEE23_RS40385, WP_000068095.1, WP_001173663.1, SEE23_RS28710, WP_000224865.1, WP_001119748.1, 696868.4.2204.peg, 696868.4.3267_17.peg, SEE23_RS29095, SEE23_RS25410, SEE23_RS32655, WP_001089447.1, 696868.4.3268_19.peg, SEE23_RS38075, WP_000963846.1, 696868.4.2878_16.peg, SEE23_RS29000, SEE23_RS44925, WP_000146451.1, SEE23_RS27160, SEE23_RS38280, SEE23_RS35530, SEE23_RS46145, SEE23_RS25715, SEE23_RS25720, SEE23_RS25710, SEE23_RS41985, SEE23_RS30110, 696868.4.1051_9.peg, 696868.4.1052_10.peg, 696868.4.1092_20.peg, SEE23_RS33680